One subsystem of 228574.0 (lanl/friendlyNets), a genome-scale metabolic model of Paenibacillus lactis: 31 reactions and 22 genes.
The model file names no subsystems; reactions are grouped by the subsystem or pathway that their identifiers have in BiGG, VMH, KEGG or MetaCyc, so a group may be only a fragment of its pathway.

reaction | equation | compartment | EC | gene rule | PMID
Uroporphyrinogen I carboxy-lyase | UroporphyrinogenI + 4 H+ → CoproporphyrinogenI + 4 CO2 | cytosol | 4.1.1.37 | hemE | -
ATP:cob(I)yrinic acid-a,c-diamide Cobeta-adenosyltransferase | Cob(I)yrinate diamide + ATP + H+ → Triphosphate + Adenosyl cobyrinate diamide | cytosol | 2.5.1.17 | SJW72_RS03410 | -
adenosylcobyric acid synthase (glutamine-hydrolysing) | 4 H2O + 4 ATP + 4 L-Glutamine + Adenosyl cobyrinate diamide → 4 ADP + 4 Phosphate + 4 L-Glutamate + 4 H+ + Adenosylcobyric acid | cytosol | 6.3.5.10 | WP_040740386.1 | -
L-Glutamate:tRNA(Glu) ligase (AMP-forming) | tRNA-Glu + ATP + L-Glutamate → L-Glutamyl-tRNA-Glu + PPi + AMP + H+ | cytosol | 6.1.1.17, 6.1.1.24 | gltX or gltX | -
L-glutamate-semialdehyde: NADP+ oxidoreductase(L-glutamyl-tRNA(Glu)-forming) | NADPH + H+ + L-Glutamyl-tRNA-Glu ⇌ NADP + L-Glutamate1-semialdehyde + tRNA-Glu | cytosol | 1.2.1.70 | hemA | -
(S)-4-Amino-5-oxopentanoate 4,5-aminomutase | 5-Aminolevulinate ⇌ L-Glutamate1-semialdehyde | cytosol | 5.4.3.8 | hemL or SJW72_RS25005 | -
adenosylcobyric acid:(R)-1-aminopropan-2-yl phosphate ligase | (R)-1-Aminopropan-2-yl phosphate + Adenosylcobyric acid + ATP → Adenosyl cobinamide phosphate + ADP + Phosphate + H+ | cytosol | 6.3.1.10 | cbiB | -
Adenosyl cobinamide phosphate guanyltransferase | GTP + Adenosyl cobinamide phosphate → Adenosylcobinamide-GDP + PPi + H+ | cytosol | 2.7.7.62 | cobU | -
Adenosylcobalamin 5'-phosphate synthase | alpha-Ribazole + Adenosylcobinamide-GDP ⇌ Calomide + H+ + GMP | cytosol | 2.7.8.26 | cobS | -
adenosylcobyric acid:(R)-1-aminopropan-2-ol ligase (ADP-forming) | 1-Aminopropan-2-ol + ATP + Adenosylcobyric acid → ADP + Phosphate + H+ + Adenosyl cobinamide | cytosol | 6.3.1.10 | cbiB | -
Adenosyl cobinamide kinase | Adenosyl cobinamide + ATP → ADP + H+ + Adenosyl cobinamide phosphate | cytosol | 2.7.1.156 | cobU | -
rxn04413 | GTP + Adenosyl cobinamide → GDP + H+ + Adenosyl cobinamide phosphate | cytosol | 2.7.1.156 | cobU | -
5-aminolevulinate hydro-lyase (adding 5-aminolevulinate and cyclizing; porphobilinogen-forming) | 2 5-Aminolevulinate → 2 H2O + H+ + Porphobilinogen | cytosol | 4.2.1.24 | hemB | -
porphobilinogen:(4-[2-carboxyethyl]-3-[carboxymethyl]pyrrol-2-yl)methyltransferase (hydrolysing) | 4 Porphobilinogen + H2O → Hydroxymethylbilane + 4 NH3 | cytosol | 2.5.1.61, 4.3.1.8 | hemC | -
Hydroxymethylbilane hydro-lyase(cyclizing) | Hydroxymethylbilane ⇌ UroporphyrinogenIII + H2O | cytosol | 4.2.1.75 | cobA or SJW72_RS30835 | -
Uroporphyrinogen-III carboxy-lyase | 4 H+ + UroporphyrinogenIII → CoproporphyrinogenIII + 4 CO2 | cytosol | 4.1.1.37 | hemE | -
Coproporphyrinogen:oxygen oxidoreductase(decarboxylating) | O2 + 2 H+ + CoproporphyrinogenIII → 2 H2O + 2 CO2 + ProtoporphyrinogenIX | cytosol | 1.3.3.3 | - | -
Protoporphyrinogen-IX:oxygen oxidoreductase | 2 ProtoporphyrinogenIX + 3 O2 → 2 Protoporphyrin + 6 H2O | cytosol | 1.3.3.4 | WP_210095211.1 | -
protoporphyrinogen oxidase | 3 O2 + ProtoporphyrinogenIX ⇌ 3 H2O2 + Protoporphyrin | cytosol | 1.3.3.4 | WP_210095211.1 | -
protoheme ferro-lyase (protoporphyrin-forming) | Protoporphyrin + Fe2+ → Heme + 2 H+ | cytosol | 4.99.1.1 | - | -
protoheme IX farnesyltransferase | Heme + Farnesyldiphosphate + H2O → hemeO + PPi + H+ | cytosol | 2.5.1.- | cyoE | -
S-Adenosyl-L-methionine:uroporphyrin-III C-methyltransferase | Precorrin 2 + NAD ⇌ Sirohydrochlorin + NADH + 2 H+ | cytosol | 1.3.1.76 | SJW72_RS21205 | -
S-Adenosyl-L-methionine:uroporphyrin-III C-methyltransferase | Siroheme + 2 H+ ⇌ Sirohydrochlorin + Fe2+ | cytosol | 4.99.1.4 | SJW72_RS21205 | -
L-threonine-O-3-phosphate carboxy-lyase | L-Threonine phosphate + H+ → CO2 + (R)-1-Aminopropan-2-yl phosphate | cytosol | 4.1.1.81 | cobD | -
ATP:cobinamide Cobeta-adenosyltransferase | Cobinamide + ATP + H+ → Triphosphate + Adenosyl cobinamide | cytosol | 2.5.1.17 | SJW72_RS03410 | -
S-Adenosyl-L-methionine:precorrin-3B C17-methyltransferase | Precorrin 3B + S-Adenosyl-L-methionine ⇌ Precorrin 4 + S-Adenosyl-homocysteine + 2 H+ | cytosol | 2.1.1.131 | SJW72_RS30340 | -
ATP:cob(I)alamin Co-beta-adenosyltransferase | ATP + Cbl → Calomide + Triphosphate | cytosol | 2.5.1.17 | SJW72_RS03410 | -
Nicotinate-nucleotide:dimethylbenzimidazole phospho-D-ribosyltransferase | Dimethylbenzimidazole + Nicotinate ribonucleotide ⇌ H+ + Niacin + alpha-Ribazole 5'-phosphate | cytosol | 2.4.2.21 | cobT | -
alpha-ribazole 5-phosphate phosphatase | alpha-Ribazole 5'-phosphate + H2O → alpha-Ribazole + Phosphate | cytosol | 3.1.3.73 | SJW72_RS03065 | -
Precorrin 8X 11,12-methylmutase | Precorrin 8 + 3 H+ ⇌ Hydrogenobyrinate | cytosol | 5.4.1.2, 5.4.99.61 | WP_210095441.1 | -
7(1)-hydroxychlorophyll-a:NAD+ oxidoreductase | NAD + 7(1)-Hydroxychlorophyll a → NADH + H+ + Chlorophyll b | cytosol | 1.1.1.294 | - | -

Genes: hemE, cbiB, hemC, cobA, SJW72_RS30835, SJW72_RS03410, gltX, cyoE, hemB, SJW72_RS21205, cobD, cobU, hemL, SJW72_RS25005, WP_040740386.1, SJW72_RS03065, cobS, WP_210095211.1, SJW72_RS30340, cobT, WP_210095441.1, hemA

Subsystem: Porphyrin and chlorophyll metabolism